One subsystem of Path2Models BMID000000141530, a genome-scale metabolic model of Arthrobacter chlorophenolicus (strain A6 / ATCC 700700 / DSM 12829 / JCM 12360): 4 reactions and 3 genes.
The model assigns no subsystems; reactions are grouped by the KEGG pathway of their KEGG reaction, so a group may be only a fragment of its pathway. Arrows are two-way because the pipeline did not curate directions.

reaction | equation | compartment | EC | gene rule | PMID
FMNH2:NAD+ oxidoreductase | 2 H(+) + NADH(2-) + flavin mononucleotide <=> FMNH2 + NAD(+) | intracellular | 1.5.1.-, 1.5.1.29, 1.5.1.39, 1.5.1.41, 1.5.1.42 | Achl_3885 or MetaCyc_GH1A_1007_MONOMER or MetaCyc_GH1A_2375_MONOMER | -
R06696 | H2O + Dihydrokalafungin <=> dioxygen + 5-Deoxodihydrokalafungin | intracellular | - | - | -
R09308 | H2O + (S)-DNPA <=> 2-((1R,3S),-1',9'-dihydroxy-1'-methyl-10'-oxo-3',4',5',10'-tetrahydro-1H-benzo[g]isochromen-3'-yl)acetate | intracellular | 4.2.1.- | - | -
R09307 | (S)-4-(3'-acetyl-5'-hydroxy-4'-oxo-1',4'-dihydronapthalen-2'-yl)-3-hydroxybutanoate <=> 2-((1R,3S),-1',9'-dihydroxy-1'-methyl-10'-oxo-3',4',5',10'-tetrahydro-1H-benzo[g]isochromen-3'-yl)acetate | intracellular | - | - | -

Genes: Achl_3885, MetaCyc_GH1A_1007_MONOMER, MetaCyc_GH1A_2375_MONOMER

Subsystem: Biosynthesis of type II polyketide products